Sphingolipid metabolism in Rhizobium etli (strain CIAT 652)
Subsystem of Path2Models BMID000000142010, a genome-scale metabolic model of Rhizobium etli (strain CIAT 652). It holds 3 reactions and 3 genes.
The model assigns no subsystems; reactions are grouped by the KEGG pathway of their KEGG reaction, so a group may be only a fragment of its pathway. Arrows are two-way because the pipeline did not curate directions.

1. Digalactosylceramide galactohydrolase, EC 3.2.1.22
   H2O + lactosyl-N-acylsphingosine ⇌ D-galactosyl-N-acylsphingosine + D-galactopyranose  (intracellular)
   Genes: RHECIAT_PA0000096 or RHECIAT_PA0000101

2. R06099, EC 3.2.1.23
   H2O + lactosyl-N-acylsphingosine ⇌ beta-D-glucosyl-(1<->1)-ceramide + D-galactopyranose  (intracellular)
   Genes: RHECIAT_CH0003979

3. UDP-galactose:beta-D-glucosyl-(1<->1)-ceramide beta-1,4-galactosyltransferase, EC 2.4.1.274, 2.4.1.275
   H(+) + UDP + lactosyl-N-acylsphingosine ⇌ beta-D-glucosyl-(1<->1)-ceramide + UDP-alpha-D-galactose  (intracellular)
   Genes: RHECIAT_CH0003979

Genes: RHECIAT_PA0000096, RHECIAT_PA0000101, RHECIAT_CH0003979